One subsystem of Enterobacter-Hormaechei (paromita98/RECONSTRUCTION-OF-GENOME-SCALE-METABOLIC-MODEL), a genome-scale metabolic model of Enterobacter hormaechei: 3 reactions and 2 genes.

reaction | equation | compartment | EC | gene rule | PMID
dTTP:alpha-D-glucose-1-phosphate thymidylyltransferase | Glucose-1-phosphate + TTP <=> PPi + dTDPglucose | cytosol | 2.7.7.24 | NZ_CP035385_1_3069983_3069126 | -
dTDPglucose 4,6-hydro-lyase | dTDPglucose => H2O + dTDP-4-oxo-6-deoxy-D-glucose | cytosol | 4.2.1.46 | NZ_CP035385_1_3071063_3070005 | -
dTDP-4-amino-4,6-dideoxy-D-galactose:2-oxoglutarate aminotransferase | 2-Oxoglutarate + dTDP-4-amino-4,6-dideoxy-D-galactose <=> L-Glutamate + dTDP-4-oxo-6-deoxy-D-glucose | cytosol | 2.6.1.59 | - | -

Subsystem: dTDP-N-acetylthomosamine biosynthesis